Terpenoid backbone biosynthesis in Lactobacillus helveticus
Subsystem of Lactobacillus helveticus strain Lh 23 (Tjmoutinho/Lactobacillus), a genome-scale metabolic model of Lactobacillus helveticus. It holds 9 reactions and 8 genes.
The model file names no subsystems; reactions are grouped by the subsystem or pathway that their identifiers have in BiGG, VMH, KEGG or MetaCyc, so a group may be only a fragment of its pathway.

- ATP + Mevalonic acid <=> ADP + H+ + 5-phosphomevalonate in the cytosol. ATP:(R)-mevalonate 5-phosphotransferase (EC 2.7.1.36), encoded by 1587__SBML_DOTSBML_DOT__peg.892 or 1587__SBML_DOTSBML_DOT__peg.1030.
- ATP + H+ + 5-phosphomevalonate <=> ADP + 5-diphosphomevalonate in the cytosol. ATP:(R)-5-phosphomevalonate phosphotransferase (EC 2.7.4.2), encoded by 1587__SBML_DOTSBML_DOT__peg.894.
- ATP + 5-diphosphomevalonate => ADP + Phosphate + CO2 + Isopentenyldiphosphate in the cytosol. ATP:(R)-5-diphosphomevalonate carboxy-lyase (adding ATP; isopentenyl-diphosphate-forming) (EC 4.1.1.33), encoded by 1587__SBML_DOTSBML_DOT__peg.893.
- Isopentenyldiphosphate <=> DMAPP in the cytosol. Isopentenyl-diphosphate delta3-delta2-isomerase (EC 5.3.3.2), encoded by 1587__SBML_DOTSBML_DOT__peg.895.
- Isopentenyldiphosphate + DMAPP => PPi + H+ + Geranyldiphosphate in the cytosol. Dimethylallyl-diphosphate:isopentenyl-diphosphate (EC 2.5.1.1), encoded by 1587__SBML_DOTSBML_DOT__peg.401.
- Isopentenyldiphosphate + Geranyldiphosphate => PPi + H+ + Farnesyldiphosphate in the cytosol. Geranyl-diphosphate:isopentenyl-diphosphate geranyltrans-transferase (EC 2.5.1.10), encoded by 1587__SBML_DOTSBML_DOT__peg.401 or 1587__SBML_DOTSBML_DOT__peg.401.
- 8 Isopentenyldiphosphate + Farnesyldiphosphate <=> 8 PPi + 8 H+ + Bactoprenyl diphosphate in the cytosol. Undecaprenyl diphosphate synthase (EC 2.5.1.31), encoded by 1587__SBML_DOTSBML_DOT__peg.73.
- 3 Isopentenyldiphosphate + Farnesyldiphosphate => 3 PPi + 3 H+ + all-trans-Hexaprenyl diphosphate in the cytosol. (2E,6E)-farnesyl-diphosphate:isopentenyl-diphosphate farnesyltranstransferase (adding 3 isopentenyl units) (EC 2.5.1.83), no gene assigned.
- 2 NAD + CoA + Mevalonic acid <=> 2 NADH + 2 H+ + HMG-CoA in the cytosol. (R)-Mevalonate:NAD+ oxidoreductase (CoA-acetylating) (EC 1.1.1.88), encoded by 1587__SBML_DOTSBML_DOT__peg.1842.

Genes: 1587__SBML_DOTSBML_DOT__peg.895, 1587__SBML_DOTSBML_DOT__peg.893, 1587__SBML_DOTSBML_DOT__peg.892, 1587__SBML_DOTSBML_DOT__peg.1030, 1587__SBML_DOTSBML_DOT__peg.1842, 1587__SBML_DOTSBML_DOT__peg.401, 1587__SBML_DOTSBML_DOT__peg.894, 1587__SBML_DOTSBML_DOT__peg.73